One subsystem of AGORA2 Klebsiella pneumoniae 1191100241, a genome-scale metabolic model of Klebsiella pneumoniae 1191100241, version 2.01: 20 reactions and 46 genes.
Reactions are grouped by the subsystem they have in other AGORA2 strains.

reaction | equation | compartment | EC | gene rule | PMID
3, 4-Dihydroxyphenylethyleneglycol:NAD+ Oxidoreductase | 3,4-Dihydroxymandelaldehyde + H+ + NADH <-> 3,4-Dihydroxyphenylethyleneglycol + NAD+ | cytoplasm | 1.1.1.1 | WP_004151164.1 or ISC_RS01000000133230 or WP_019725315.1 or ISC_RS0105570 or WP_025987781.1 or WP_002904422.1 or ISC_RS0102595 or WP_002901714.1 or WP_019724894.1 or ISC_RS0116625 or ISC_RS0125860 or WP_002901258.1 or WP_004178400.1 | -
3-Hydroxyphenylacetate,NADH:oxygen oxidoreductase (3-hydroxylating) | 3-Hydroxyphenylacetate + H+ + NADH + O2 -> (3,4-dihydroxyphenyl)acetate + H2O + NAD+ | cytoplasm | 1.14.13.3 | ISC_RS0118325 or WP_002887467.1 | -
3,4-dihydroxyphenylacetate 2,3-dioxygenase | (3,4-dihydroxyphenyl)acetate + O2 -> 5-Carboxymethyl-2-hydroxymuconate semialdehyde + H+ | cytoplasm | 1.13.11.15 | WP_004178507.1 or ISC_RS0118295 or ISC_RS0118295 or WP_004178507.1 | -
5 carboxymethyl 2 hydroxymuconate delta isomerase | 5-Carboxymethyl-2-hydroxymuconate <-> 5-Carboxy-2-oxohept-3-enedioate | cytoplasm | 5.3.3.10 | ISC_RS0118300 | -
5 carboxy 2 oxohept 3 enedioate decarboxylation | 5-Carboxy-2-oxohept-3-enedioate + H+ -> 2-Hydroxyhepta-2-4-dienedioate + CO2 | cytoplasm | 4.1.1.68 | ISC_RS0118285 or ISC_RS0118280 | -
2-hydroxyhepta-2,4-diene-1,7-dioate isomerase | 2-Hydroxyhepta-2-4-dienedioate <-> 2-Oxohept-3-ene-1,7-dioate | cytoplasm | 4.1.1.68 | WP_004146085.1 or ISC_RS0118285 or ISC_RS0118280 or WP_019725349.1 | -
2-oxo-hept-3-ene-1,7-dioate hydratase | 2-Oxohept-3-ene-1,7-dioate + H2O -> 2,4-Dihydroxyhept-2-enedioate | cytoplasm | 4.2.1.- | ISC_RS0118305 or WP_002887487.1 | -
2,4-dihydroxyhept-2-ene-1,7-dioic acid aldolase | 2,4-Dihydroxyhept-2-enedioate -> Pyruvate + Succinic semialdehyde | cytoplasm | 4.1.2.52 | ISC_RS0118310 | -
Dopachrome Tautomerase | L-dopachromate <-> 5,6-dihydroxyindole-2-carboxylate | cytoplasm | 5.3.3.12 | ISC_RS0110970 | -
Methylamine Oxidase | H2O + methylammonium + O2 -> formaldehyde + Hydrogen peroxide + Ammonium | cytoplasm | 1.4.3.6 | - | -
3-Maleylpyruvate cis-trans-isomerase | Maleylpyruvate <-> 3-Fumarylpyruvate | cytoplasm | - | WP_002920140.1 or WP_002891856.1 | -
prephenate dehydrogenase | NAD+ + Prephenate -> 3-(4-hydroxyphenyl)pyruvate + CO2 + NADH | cytoplasm | 1.3.1.12 | ISC_RS0119700 | -
4-Hydroxyphenylpyruvate:Oxygen Oxidoreductase | 3-(4-hydroxyphenyl)pyruvate + O2 -> CO2 + homogentisate | cytoplasm | 1.13.11.27 | WP_004200247.1 or ISC_RS0104555 or WP_004200247.1 or ISC_RS0104555 | -
4-Hydroxyphenylpyruvate:oxygen oxidoreductase (decarboxylating) | 2 3-(4-hydroxyphenyl)pyruvate + O2 -> 2 4-hydroxyphenylacetate + 2 CO2 | cytoplasm | - | WP_002896406.1 | -
4-hydroxyphenylacetate,nadh[c]:oxygen oxidoreductase (3-hydroxylating) | 4-hydroxyphenylacetate + H+ + NADH + O2 -> (3,4-dihydroxyphenyl)acetate + H2O + NAD+ | cytoplasm | 1.14.13.3 | ISC_RS0118325 or WP_002887467.1 | -
Tyrosine Transaminase | 2-Oxoglutarate + L-tyrosine <-> 3-(4-hydroxyphenyl)pyruvate + L-glutamate | cytoplasm | 2.6.1.1, 2.6.1.5, 2.6.1.57, 2.6.1.9 | ISC_RS0103445 or ISC_RS0112800 or ISC_RS0124830 or ISC_RS0126125 or ISC_RS0103440 or ISC_RS0122550 or ISC_RS0124810 | -
PrephenateNADP+ oxidoreductase(decarboxylating) | NADP+ + Prephenate -> 3-(4-hydroxyphenyl)pyruvate + CO2 + NADPH | cytoplasm | 1.3.1.13 | ISC_RS0119700 | -
ATP:[protein]-L-tyrosine O-phosphotransferase (receptor-type) | ATP + H+ + Protein tyrosine <-> Protein Tyrosine Phosphate + ADP | cytoplasm | - | WP_004141189.1 or WP_002917727.1 or WP_004150925.1 or WP_002888340.1 or WP_004200025.1 | -
Catechol O-Methyltransferase | S-Adenosyl-L-methionine + Tyramine -> N-methyltyraminium + S-Adenosyl-L-homocysteine + H+ | cytoplasm | 2.1.1.6 | ISC_RS0128315 | -
Tyramine:Oxygen Oxidoreductase (Deaminating) (Flavin-Containing) (Cytosol) | H2O + O2 + Tyramine -> (4-hydroxyphenyl)acetaldehyde + Hydrogen peroxide + Ammonium | cytoplasm | 1.4.3.21, 1.4.3.4, 1.4.9.2, 1.4.99.4 | ISC_RS0103405 | -

Subsystem: Tyrosine metabolism